One subsystem of AGORA2 Clostridium botulinum D str 1873, a genome-scale metabolic model of Clostridium botulinum D str 1873, version 2.01: 121 reactions and 11 genes.

- 10-methyl-undecanoyl-ACP + H+ + Malonyl-[acyl-carrier protein] → 12-methyl-3-oxo-tridecanoyl-ACP + acyl carrier protein + CO2 in the cytosol. 10-methyl-undecanoyl-ACPmalonyl-[acyl-carrier-protein] C-acyltransferase (decarboxylating) (EC 2.3.1.41), encoded by CLG_RS02930 and CLG_RS02905.
- 12-methyl-3-oxo-tridecanoyl-ACP + H+ + NADPH ⇌ 12-methyl-3-hydroxy-tridecanoyl-ACP + NADP+ in the cytosol. 12-methyl-3-oxo-tridecanoyl-ACPNADP+ oxidoreductase (EC 1.1.1.100), encoded by CLG_RS01750 or CLG_RS02910 or CLG_RS10340.
- 12-methyl-tridecanoyl-ACP + H+ + Malonyl-[acyl-carrier protein] → 14-methyl-3-oxo-pentadecanoyl-ACP + acyl carrier protein + CO2 in the cytosol. 12-methyl-tridecanoyl-ACPmalonyl-[acyl-carrier-protein] C-acyltransferase (decarboxylating) (EC 2.3.1.41), encoded by CLG_RS02930 and CLG_RS02905.
- 14-methyl-3-oxo-pentadecanoyl-ACP + H+ + NADPH ⇌ 14-methyl-3-hydroxy-pentadecanoyl-ACP + NADP+ in the cytosol. 14-methyl-3-oxo-pentadecanoyl-ACPNADP+ oxidoreductase (EC 1.1.1.100), encoded by CLG_RS02910 or CLG_RS10340 or CLG_RS01750.
- 2-methylpropionyl-ACP,isobutyryl-ACP + H+ + Malonyl-[acyl-carrier protein] → 4-methyl-3-oxo-pentanoyl-ACP + acyl carrier protein + CO2 in the cytosol. 2-methylpropionyl-ACPmalonyl-[acyl-carrier-protein] C-acyltransferase (decarboxylating) (EC 2.3.1.41), encoded by CLG_RS02905 and CLG_RS02930.
- 4-methyl-3-oxo-pentanoyl-ACP + H+ + NADPH ⇌ 4-methyl-3-hydroxy-pentanoyl-ACP + NADP+ in the cytosol. 4-methyl-3-oxo-pentanoyl-ACPNADP+ oxidoreductase (EC 1.1.1.100), encoded by CLG_RS02910 or CLG_RS10340 or CLG_RS01750.
- 3-methylbutanoyl-ACP,isovaleryl-ACP + H+ + Malonyl-[acyl-carrier protein] → 5-methyl-3-oxo-hexanoyl-ACP + acyl carrier protein + CO2 in the cytosol. 3-methylbutanoyl-ACPmalonyl-[acyl-carrier-protein] C-acyltransferase (decarboxylating) (EC 2.3.1.41), encoded by CLG_RS02930 and CLG_RS02905.
- 5-methyl-3-oxo-hexanoyl-ACP + H+ + NADPH ⇌ 5-methyl-3-hydroxy-hexanoyl-ACP + NADP+ in the cytosol. 5-methyl-3-oxo-hexanoyl-ACPNADP+ oxidoreductase (EC 1.1.1.100), encoded by CLG_RS01750 or CLG_RS10340 or CLG_RS02910.
- 5-methyl-3-hydroxy-hexanoyl-ACP → 5-methyl-trans-hex-2-enoyl-ACP + H2O in the cytosol. 5-methyl-3-hydroxy-hexanoyl-ACP hydro-lyase (EC 4.2.1.59), no gene assigned.
- 5-methyl-trans-hex-2-enoyl-ACP + H+ + NADPH → 5-methyl-hexanoyl-ACP + NADP+ in the cytosol. 5mthex2eACP[c][e]:nad[c]P+ oxidoreductase (A-specific) (EC 1.3.1.10), no gene assigned.
- 5-methyl-hexanoyl-ACP + H+ + Malonyl-[acyl-carrier protein] → 7-methyl-3-oxo-octanoyl-ACP + acyl carrier protein + CO2 in the cytosol. 5-methyl-hexanoyl-ACPmalonyl-[acyl-carrier-protein] C-acyltransferase (decarboxylating) (EC 2.3.1.41), encoded by CLG_RS02930 and CLG_RS02905.
- 7-methyl-3-oxo-octanoyl-ACP + H+ + NADPH ⇌ 7-methyl-3-hydroxy-octanoyl-ACP + NADP+ in the cytosol. 7-methyl-3-oxo-octanoyl-ACPNADP+ oxidoreductase (EC 1.1.1.100), encoded by CLG_RS01750 or CLG_RS10340 or CLG_RS02910.
- 7-methyl-3-hydroxy-octanoyl-ACP → 7-methyl-trans-oct-2-enoyl-ACP + H2O in the cytosol. 7-methyl-3-hydroxy-octanoyl-ACP hydro-lyase (EC 4.2.1.59), no gene assigned.
- 7-methyl-trans-oct-2-enoyl-ACP + H+ + NADPH → 7-methyl-octanoyl-ACP + NADP+ in the cytosol. 7mtoct2eACP[c][e]:nad[c]P+ oxidoreductase (A-specific) (EC 1.3.1.10), no gene assigned.
- 7-methyl-octanoyl-ACP + H+ + Malonyl-[acyl-carrier protein] → 9-methyl-3-oxo-decanoyl-ACP + acyl carrier protein + CO2 in the cytosol. 7-methyl-octanoyl-ACPmalonyl-[acyl-carrier-protein] C-acyltransferase (decarboxylating) (EC 2.3.1.41), encoded by CLG_RS02930 and CLG_RS02905.
- 9-methyl-3-oxo-decanoyl-ACP + H+ + NADPH ⇌ 9-methyl-3-hydroxy-decanoyl-ACP + NADP+ in the cytosol. 9-methyl-3-oxo-decanoyl-ACPNADP+ oxidoreductase (EC 1.1.1.100), encoded by CLG_RS01750 or CLG_RS02910 or CLG_RS10340.
- 9-methyl-3-hydroxy-decanoyl-ACP → 9-methyl-trans-dec-2-enoyl-ACP + H2O in the cytosol. 9-methyl-3-hydroxy-decanoyl-ACP hydro-lyase (EC 4.2.1.59), no gene assigned.
- 9-methyl-trans-dec-2-enoyl-ACP + H+ + NADH → 9-methyl-decanoyl-ACP + NAD+ in the cytosol. 9-methyl-trans-dec-2-enoyl-ACPNAD+ oxidoreductase (A-specific) (EC 1.3.1.9), no gene assigned.
- 9-methyl-decanoyl-ACP + H+ + Malonyl-[acyl-carrier protein] → 11-methyl-3-oxo-dodecanoyl-ACP + acyl carrier protein + CO2 in the cytosol. 9-methyl-decanoyl-ACPmalonyl-[acyl-carrier-protein] C-acyltransferase (decarboxylating) (EC 2.3.1.41), encoded by CLG_RS02905 and CLG_RS02930.
- 11-methyl-3-oxo-dodecanoyl-ACP + H+ + NADPH ⇌ 11-methyl-3-hydroxy-dodecanoyl-ACP + NADP+ in the cytosol. 11-methyl-3-oxo-dodecanoyl-ACPNADP+ oxidoreductase (EC 1.1.1.100), encoded by CLG_RS01750 or CLG_RS02910 or CLG_RS10340.
- 11-methyl-3-hydroxy-dodecanoyl-ACP → 11-methyl-trans-dodec-2-enoyl-ACP + H2O in the cytosol. 11-methyl-3-hydroxy-dodecanoyl-ACP hydro-lyase (EC 4.2.1.59), no gene assigned.
- 11-methyl-trans-dodec-2-enoyl-ACP + H+ + NADH → 11-methyl-dodecanoyl-ACP + NAD+ in the cytosol. 11-methyl-trans-dodec-2-enoyl-ACPNAD+ oxidoreductase (A-specific) (EC 1.3.1.9), no gene assigned.
- 11-methyl-dodecanoyl-ACP + H+ + Malonyl-[acyl-carrier protein] → 13-methyl-3-oxo-tetra-decanoyl-ACP + acyl carrier protein + CO2 in the cytosol. 11-methyl-dodecanoyl-ACPmalonyl-[acyl-carrier-protein] C-acyltransferase (decarboxylating) (EC 2.3.1.41), encoded by CLG_RS02930 and CLG_RS02905.
- 13-methyl-3-oxo-tetra-decanoyl-ACP + H+ + NADPH ⇌ 13-methyl-3-hydroxy-tetra-decanoyl-ACP + NADP+ in the cytosol. 13-methyl-3-oxo-tetra-decanoyl-ACPNADP+ oxidoreductase (EC 1.1.1.100), encoded by CLG_RS10340 or CLG_RS02910 or CLG_RS01750.
- 13-methyl-3-hydroxy-tetra-decanoyl-ACP → 13-methyl-trans-tetra-dec-2-enoyl-ACP + H2O in the cytosol. 13-methyl-3-hydroxy-tetra-decanoyl-ACP hydro-lyase (EC 4.2.1.59), no gene assigned.
- 13-methyl-trans-tetra-dec-2-enoyl-ACP + H+ + NADH → 13-methyl-tetra-decanoyl-ACP + NAD+ in the cytosol. 13-methyl-trans-tetra-dec-2-enoyl-ACPNAD+ oxidoreductase (A-specific) (EC 1.3.1.9), no gene assigned.
- 13-methyl-tetra-decanoyl-ACP + H+ + Malonyl-[acyl-carrier protein] → 15-methyl-3-oxo-hexa-decanoyl-ACP + acyl carrier protein + CO2 in the cytosol. 13-methyl-tetra-decanoyl-ACPmalonyl-[acyl-carrier-protein] C-acyltransferase (decarboxylating) (EC 2.3.1.41), encoded by CLG_RS02930 and CLG_RS02905.
- 15-methyl-3-oxo-hexa-decanoyl-ACP + H+ + NADPH ⇌ 15-methyl-3-hydroxy-hexa-decanoyl-ACP + NADP+ in the cytosol. 15-methyl-3-oxo-hexa-decanoyl-ACPNADP+ oxidoreductase (EC 1.1.1.100), encoded by CLG_RS01750 or CLG_RS10340 or CLG_RS02910.
- 15-methyl-3-hydroxy-hexa-decanoyl-ACP → 15-methyl-trans-hexa-dec-2-enoyl-ACP + H2O in the cytosol. 15-methyl-3-hydroxy-hexa-decanoyl-ACP hydro-lyase (EC 4.2.1.59), no gene assigned.
- 15-methyl-trans-hexa-dec-2-enoyl-ACP + H+ + NADPH → 15-methyl-hexa-decanoyl-ACP + NADP+ in the cytosol. 15mtpalm2eACP[c][e]:nad[c]P+ oxidoreductase (A-specific) (EC 1.3.1.10), no gene assigned.
- 2-methylbutanoyl-ACP,2-methylbutyryl-ACP + H+ + Malonyl-[acyl-carrier protein] → 4-methyl-3-oxo-hexanoyl-ACP + acyl carrier protein + CO2 in the cytosol. 4-methyl-3-oxo-hexanoyl-ACPmalonyl-[acyl-carrier-protein] C-acyltransferase (decarboxylating) (EC 2.3.1.41), encoded by CLG_RS02930 and CLG_RS02905.
- 4-methyl-3-oxo-hexanoyl-ACP + H+ + NADPH ⇌ 4-methyl-3-hydroxy-hexanoyl-ACP + NADP+ in the cytosol. 4-methyl-3-oxo-hexanoyl-ACPNADP+ oxidoreductase (EC 1.1.1.100), encoded by CLG_RS02910 or CLG_RS10340 or CLG_RS01750.
- 4-methyl-3-hydroxy-hexanoyl-ACP → 4-methyl-trans-hex-2-enoyl-ACP + H2O in the cytosol. 4-methyl-3-hydroxy-hexanoyl-ACP hydro-lyase (EC 4.2.1.59), no gene assigned.
- 4-methyl-trans-hex-2-enoyl-ACP + H+ + NADPH → 4-methyl-hexanoyl-ACP + NADP+ in the cytosol. 4mthex2eACP[c][e]:nad[c]P+ oxidoreductase (A-specific) (EC 1.3.1.10), no gene assigned.
- 4-methyl-hexanoyl-ACP + H+ + Malonyl-[acyl-carrier protein] → 6-methyl-3-oxo-octanoyl-ACP + acyl carrier protein + CO2 in the cytosol. 4-methyl-hexanoyl-ACPmalonyl-[acyl-carrier-protein] C-acyltransferase (decarboxylating) (EC 2.3.1.41), encoded by CLG_RS02905 and CLG_RS02930.
- 6-methyl-3-oxo-octanoyl-ACP + H+ + NADPH ⇌ 6-methyl-3-hydroxy-octanoyl-ACP + NADP+ in the cytosol. 6-methyl-3-oxo-octanoyl-ACPNADP+ oxidoreductase (EC 1.1.1.100), encoded by CLG_RS10340 or CLG_RS02910 or CLG_RS01750.
- 6-methyl-3-hydroxy-octanoyl-ACP → 6-methyl-trans-oct-2-enoyl-ACP + H2O in the cytosol. 6-methyl-3-hydroxy-octanoyl-ACP hydro-lyase (EC 4.2.1.59), no gene assigned.
- 6-methyl-trans-oct-2-enoyl-ACP + H+ + NADH → 6-methyl-octanoyl-ACP + NAD+ in the cytosol. 6-methyl-trans-oct-2-enoyl-ACPNAD+ oxidoreductase (A-specific) (EC 1.3.1.9), no gene assigned.
- 6-methyl-octanoyl-ACP + H+ + Malonyl-[acyl-carrier protein] → 8-methyl-3-oxo-decanoyl-ACP + acyl carrier protein + CO2 in the cytosol. 6-methyl-octanoyl-ACPmalonyl-[acyl-carrier-protein] C-acyltransferase (decarboxylating) (EC 2.3.1.41), encoded by CLG_RS02930 and CLG_RS02905.
- 8-methyl-3-oxo-decanoyl-ACP + H+ + NADPH ⇌ 8-methyl-3-hydroxy-decanoyl-ACP + NADP+ in the cytosol. 8-methyl-3-oxo-decanoyl-ACPNADP+ oxidoreductase (EC 1.1.1.100), encoded by CLG_RS10340 or CLG_RS02910 or CLG_RS01750.
- 8-methyl-3-hydroxy-decanoyl-ACP → 8-methyl-trans-dec-2-enoyl-ACP + H2O in the cytosol. 8-methyl-3-hydroxy-decanoyl-ACP hydro-lyase (EC 4.2.1.59), no gene assigned.
- 8-methyl-trans-dec-2-enoyl-ACP + H+ + NADH → 8-methyl-decanoyl-ACP + NAD+ in the cytosol. 8-methyl-trans-dec-2-enoyl-ACPNAD+ oxidoreductase (A-specific) (EC 1.3.1.9), no gene assigned.
- 8-methyl-decanoyl-ACP + H+ + Malonyl-[acyl-carrier protein] → 10-methyl-3-oxo-dodecanoyl-ACP + acyl carrier protein + CO2 in the cytosol. 8-methyl-decanoyl-ACPmalonyl-[acyl-carrier-protein] C-acyltransferase (decarboxylating) (EC 2.3.1.41), encoded by CLG_RS02905 and CLG_RS02930.
- 10-methyl-3-oxo-dodecanoyl-ACP + H+ + NADPH ⇌ 10-methyl-3-hydroxy-dodecanoyl-ACP + NADP+ in the cytosol. 10-methyl-3-oxo-dodecanoyl-ACPNADP+ oxidoreductase (EC 1.1.1.100), encoded by CLG_RS01750 or CLG_RS02910 or CLG_RS10340.
- 10-methyl-3-hydroxy-dodecanoyl-ACP → 10-methyl-trans-dodec-2-enoyl-ACP + H2O in the cytosol. 10-methyl-3-hydroxy-dodecanoyl-ACP hydro-lyase (EC 4.2.1.59), no gene assigned.
- 10-methyl-trans-dodec-2-enoyl-ACP + H+ + NADPH → 10-methyl-dodecanoyl-ACP + NADP+ in the cytosol. 10mtddec2eACP[c][e]:nad[c]P+ oxidoreductase (A-specific) (EC 1.3.1.10), no gene assigned.
- 10-methyl-dodecanoyl-ACP + H+ + Malonyl-[acyl-carrier protein] → 12-methyl-3-oxo-tetra-decanoyl-ACP + acyl carrier protein + CO2 in the cytosol. 10-methyl-dodecanoyl-ACPmalonyl-[acyl-carrier-protein] C-acyltransferase (decarboxylating) (EC 2.3.1.41), encoded by CLG_RS02930 and CLG_RS02905.
- 12-methyl-3-oxo-tetra-decanoyl-ACP + H+ + NADPH ⇌ 12-methyl-3-hydroxy-tetra-decanoyl-ACP + NADP+ in the cytosol. 12-methyl-3-oxo-tetra-decanoyl-ACPNADP+ oxidoreductase (EC 1.1.1.100), encoded by CLG_RS01750 or CLG_RS10340 or CLG_RS02910.
- 12-methyl-3-hydroxy-tetra-decanoyl-ACP → 12-methyl-trans-tetra-dec-2-enoyl-ACP + H2O in the cytosol. 12-methyl-3-hydroxy-tetra-decanoyl-ACP hydro-lyase (EC 4.2.1.59), no gene assigned.
- 12-methyl-trans-tetra-dec-2-enoyl-ACP + H+ + NADH → 12-methyl-tetra-decanoyl-ACP + NAD+ in the cytosol. 12-methyl-trans-tetra-dec-2-enoyl-ACPNAD+ oxidoreductase (A-specific) (EC 1.3.1.9), no gene assigned.
- 12-methyl-tetra-decanoyl-ACP + H+ + Malonyl-[acyl-carrier protein] → 14-methyl-3-oxo-hexa-decanoyl-ACP + acyl carrier protein + CO2 in the cytosol. 12-methyl-tetra-decanoyl-ACPmalonyl-[acyl-carrier-protein] C-acyltransferase (decarboxylating) (EC 2.3.1.41), encoded by CLG_RS02930 and CLG_RS02905.
- 14-methyl-3-oxo-hexa-decanoyl-ACP + H+ + NADPH ⇌ 14-methyl-3-hydroxy-hexa-decanoyl-ACP + NADP+ in the cytosol. 14-methyl-3-oxo-hexa-decanoyl-ACPNADP+ oxidoreductase (EC 1.1.1.100), encoded by CLG_RS01750 or CLG_RS10340 or CLG_RS02910.
- 14-methyl-3-hydroxy-hexa-decanoyl-ACP → 14-methyl-trans-hexa-dec-2-enoyl-ACP + H2O in the cytosol. 14-methyl-3-hydroxy-hexa-decanoyl-ACP hydro-lyase (EC 4.2.1.59), no gene assigned.
- 14-methyl-trans-hexa-dec-2-enoyl-ACP + H+ + NADPH → 14-methyl-hexa-decanoyl-ACP + NADP+ in the cytosol. 14mtpalm2eACP[c][e]:nad[c]P+ oxidoreductase (A-specific) (EC 1.3.1.10), no gene assigned.
- 4-methyl-pentanoyl-ACP + H+ + Malonyl-[acyl-carrier protein] → 6-methyl-3-oxo-heptanoyl-ACP + acyl carrier protein + CO2 in the cytosol. 4-methyl-pentanoyl-ACPmalonyl-[acyl-carrier-protein] C-acyltransferase (decarboxylating) (EC 2.3.1.41), encoded by CLG_RS02905 and CLG_RS02930.
- 6-methyl-3-oxo-heptanoyl-ACP + H+ + NADPH ⇌ 6-methyl-3-hydroxy-heptanoyl-ACP + NADP+ in the cytosol. 6-methyl-3-oxo-heptanoyl-ACPNADP+ oxidoreductase (EC 1.1.1.100), encoded by CLG_RS01750 or CLG_RS02910 or CLG_RS10340.
- 6-methyl-heptanoyl-ACP + H+ + Malonyl-[acyl-carrier protein] → 8-methyl-3-oxo-nonanoyl-ACP + acyl carrier protein + CO2 in the cytosol. 6-methyl-heptanoyl-ACPmalonyl-[acyl-carrier-protein] C-acyltransferase (decarboxylating) (EC 2.3.1.41), encoded by CLG_RS02905 and CLG_RS02930.
- 8-methyl-3-oxo-nonanoyl-ACP + H+ + NADPH ⇌ 8-methyl-3-hydroxy-nonanoyl-ACP + NADP+ in the cytosol. 8-methyl-3-oxo-nonanoyl-ACPNADP+ oxidoreductase (EC 1.1.1.100), encoded by CLG_RS01750 or CLG_RS02910 or CLG_RS10340.
- 8-methyl-nonanoyl-ACP + H+ + Malonyl-[acyl-carrier protein] → 10-methyl-3-oxo-undecanoyl-ACP + acyl carrier protein + CO2 in the cytosol. 8-methyl-nonanoyl-ACPmalonyl-[acyl-carrier-protein] C-acyltransferase (decarboxylating) (EC 2.3.1.41), encoded by CLG_RS02905 and CLG_RS02930.
- 10-methyl-3-oxo-undecanoyl-ACP + H+ + NADPH ⇌ 10-methyl-3-hydroxy-undecanoyl-ACP + NADP+ in the cytosol. 10-methyl-3-oxo-undecanoyl-ACPNADP+ oxidoreductase (EC 1.1.1.100), encoded by CLG_RS01750 or CLG_RS02910 or CLG_RS10340.
- 2-Methylprop-2-enoyl-CoA + H2O → (S)-3-Hydroxyisobutyryl-CoA in the cytosol. 3-hydroxyacyl-CoA dehydratase (3-hydroxyisobutyryl-CoA) (EC 4.2.1.17), encoded by CLG_RS10385.
- (R)-3-hydroxybutanoyl-CoA(4-) ⇌ crotonoyl-CoA(4-) + H2O in the cytosol. 3-hydroxyacyl-CoA ((R)-3-hydroxybutanoyl-CoA) (EC 4.2.1.55), encoded by CLG_RS04350 or CLG_RS01210.
- (S)-3-hydroxybutanoyl-CoA(4-) ⇌ crotonoyl-CoA(4-) + H2O in the cytosol. 3-hydroxyacyl-CoA dehydratase (3-hydroxybutanoyl-CoA) (EC 4.2.1.17), encoded by CLG_RS10385.
- 2-methylcrotonoyl-CoA(4-) + H2O ⇌ (2S,3S)-3-hydroxy-2-methylbutanoyl-CoA(4-) in the cytosol. 2-Methylprop-2-enoyl-CoA (2-Methylbut-2-enoyl-CoA) (EC 4.2.1.17), encoded by CLG_RS10385.
- (2S,3S)-3-hydroxy-2-methylbutanoyl-CoA(4-) + NAD+ ⇌ 2-methylacetoacetyl-CoA(4-) + H+ + NADH in the cytosol. 3-hydroxyacyl-CoA dehydrogenase (2-Methylacetoacetyl-CoA) (EC 1.1.1.35), encoded by unknown gene and (CLG_RS00665 or CLG_RS01230).
- ATP + CoA + tetradecanoate (n-C14:0) → AMP + Diphosphate + Tetradecanoyl-CoA (n-C14:0CoA) in the cytosol. Fatty-Acid- Coenzyme A Ligase (Tetradecanoate) (EC 6.2.1.3), encoded by CLG_RS10355.
- ATP + CoA + Hexadecanoate (n-C16:0) → AMP + Palmitoyl-CoA (n-C16:0CoA) + Diphosphate in the cytosol. C160 Fatty Acid Activation (EC 6.2.1.3), encoded by CLG_RS10355.
- ATP + CoA + Hexadecenoate (n-C16:1) ⇌ AMP + Hexadecenoyl-CoA (n-C16:1CoA) + Diphosphate in the cytosol. Fatty-Acid- Coenzyme A Ligase (Hexadecenoate), encoded by CLG_RS10355.
- ATP + CoA + octadecanoate (n-C18:0) → AMP + Diphosphate + Stearoyl-CoA (n-C18:0CoA) in the cytosol. C180 Fatty Acid Activation (EC 6.2.1.3), encoded by CLG_RS10355.
- ATP + CoA + octadecenoate (n-C18:1) → AMP + Octadecenoyl-CoA (n-C18:1CoA) + Diphosphate in the cytosol. C181 Fatty Acid Activation (EC 6.2.1.3), encoded by CLG_RS10355.
- ATP + CoA + Fatty acid (Anteiso-C15:0) ⇌ fa4coa,Anteiso-C15:0 CoA Anteisopentadecanoyl-CoA + AMP + Diphosphate in the cytosol. fatty-acid--CoA ligase (ANTEISO15) (EC 6.2.1.3), encoded by CLG_RS10355.
- ATP + CoA + Fatty acid (Anteiso-C17:0) ⇌ fa12coa,Anteiso-C17:0 CoA Anteisoheptadecanoyl-CoA + AMP + Diphosphate in the cytosol. fatty-acid--CoA ligase (ANTEISO17) (EC 6.2.1.3), encoded by CLG_RS10355.
- ATP + CoA + Fatty acid (Iso-C14:0) ⇌ AMP + fa1coa,Iso-C14:0 CoA Isotetradecanoyl-CoA + Diphosphate in the cytosol. fatty-acid--CoA ligase (ISO14) (EC 6.2.1.3), encoded by CLG_RS10355.
- ATP + CoA + Fatty acid (Iso-C15:0) ⇌ AMP + fa3coa,Iso-C15:0 CoA Isopentadecanoyl-CoA + Diphosphate in the cytosol. fatty-acid--CoA ligase (ISO15) (EC 6.2.1.3), encoded by CLG_RS10355.
- ATP + CoA + Fatty acid (iso-C16:0) ⇌ AMP + fa6coa,Iso-C16:0 CoA Isohexadecanoyl-CoA + Diphosphate in the cytosol. fatty-acid--CoA ligase (ISO16) (EC 6.2.1.3), encoded by CLG_RS10355.
- ATP + CoA + Fatty acid (Iso-C17:0) ⇌ AMP + fa11coa, Iso-C17:0 CoA Isoheptadecanoyl-CoA + Diphosphate in the cytosol. fatty-acid--CoA ligase (ISO17) (EC 6.2.1.3), encoded by CLG_RS10355.
- Acetoacetyl-CoA + H+ + NADH ⇌ (S)-3-hydroxybutanoyl-CoA(4-) + NAD+ in the cytosol. 3-hydroxyacyl-CoA dehydrogenase (acetoacetyl-CoA) (EC 1.1.1.35), encoded by (CLG_RS00665 or CLG_RS01230) and unknown gene.
- 3-Oxohexanoyl-CoA + H+ + NADH ⇌ (S)-3-Hydroxyhexanoyl-CoA + NAD+ in the cytosol. 3-hydroxyacyl-CoA dehydrogenase (3-oxohexanoyl-CoA) (EC 1.1.1.35), encoded by (CLG_RS00665 or CLG_RS01230) and unknown gene.
- 3-Oxooctanoyl-CoA + H+ + NADH ⇌ (S)-3-Hydroxyoctanoyl-CoA + NAD+ in the cytosol. 3-hydroxyacyl-CoA dehydrogenase (3-oxooctanoyl-CoA) (EC 1.1.1.35), encoded by (CLG_RS01230 or CLG_RS00665) and unknown gene.
- (S)-3-Hydroxyoctanoyl-CoA ⇌ H2O + trans-Oct-2-enoyl-CoA in the cytosol. 3-hydroxyacyl-CoA dehydratase (3-hydroxyoctanoyl-CoA) (EC 4.2.1.17), encoded by CLG_RS10385.
- 3-Oxodecanoyl-CoA + H+ + NADH ⇌ (S)-3-Hydroxydecanoyl-CoA + NAD+ in the cytosol. 3-hydroxyacyl-CoA dehydrogenase (3-oxodecanoyl-CoA) (EC 1.1.1.35), encoded by unknown gene and (CLG_RS01230 or CLG_RS00665).
- (S)-3-Hydroxydecanoyl-CoA ⇌ trans-Dec-2-enoyl-CoA + H2O in the cytosol. 3-hydroxyacyl-CoA dehydratase (3-hydroxydecanoyl-CoA) (EC 4.2.1.17), encoded by CLG_RS10385.
- 3-Oxododecanoyl-CoA + H+ + NADH ⇌ (S)-3-Hydroxydodecanoyl-CoA + NAD+ in the cytosol. 3-hydroxyacyl-CoA dehydrogenase (3-oxododecanoyl-CoA) (EC 1.1.1.35), encoded by unknown gene and (CLG_RS00665 or CLG_RS01230).
- (S)-3-Hydroxydodecanoyl-CoA ⇌ trans-Dodec-2-enoyl-CoA + H2O in the cytosol. 3-hydroxyacyl-CoA dehydratase (3-hydroxydodecanoyl-CoA) (EC 4.2.1.17), encoded by CLG_RS10385.
- 3-Oxotetradecanoyl-CoA + H+ + NADH ⇌ (S)-3-Hydroxytetradecanoyl-CoA + NAD+ in the cytosol. 3-hydroxyacyl-CoA dehydrogenase (3-oxotetradecanoyl-CoA) (EC 1.1.1.35), encoded by unknown gene and (CLG_RS01230 or CLG_RS00665).
- (S)-3-Hydroxytetradecanoyl-CoA ⇌ H2O + trans-Tetradec-2-enoyl-CoA in the cytosol. 3-hydroxyacyl-CoA dehydratase (3-hydroxytetradecanoyl-CoA) (EC 4.2.1.17), encoded by CLG_RS10385.
- 3-oxopalmitoyl-CoA(4-) + H+ + NADH ⇌ (S)-3-Hydroxyhexadecanoyl-CoA + NAD+ in the cytosol. 3-hydroxyacyl-CoA dehydrogenase (3-oxohexadecanoyl-CoA) (EC 1.1.1.35), encoded by (CLG_RS01230 or CLG_RS00665) and unknown gene.
- (S)-3-Hydroxyhexadecanoyl-CoA ⇌ H2O + trans-Hexadec-2-enoyl-CoA in the cytosol. 3-hydroxyacyl-CoA dehydratase (3-hydroxyhexadecanoyl-CoA) (EC 4.2.1.17), encoded by CLG_RS10385.
- (3S)-3-Hydroxyadipyl-CoA + NAD+ → H+ + NADH + 3-Oxoadipyl-CoA in the cytosol. 3-hydroxyadipyl-CoA dehydrogenase (NADH) (EC 1.1.1.35), encoded by unknown gene and (CLG_RS01230 or CLG_RS00665).
- Acetyl-ACP + H+ + Malonyl-[acyl-carrier protein] → acyl carrier protein + Acetoacetyl-ACP + CO2 in the cytosol. beta-ketoacyl-ACP synthase (EC 2.3.1.41), encoded by CLG_RS02930 and CLG_RS02905.
- Acetoacetyl-ACP + H+ + NADPH ⇌ (3R)-3-Hydroxyacyl-[acyl-carrier protein] + NADP+ in the cytosol. 3-oxoacyl-[acyl-carrier-protein] reductase (n-C4:0) (EC 1.1.1.100), encoded by CLG_RS01750 or CLG_RS10340 or CLG_RS02910.
- (3R)-3-Hydroxyacyl-[acyl-carrier protein] → But-2-enoyl-[acyl-carrier protein] + H2O in the cytosol. 3-hydroxyacyl-[acyl-carrier-protein] dehydratase (n-C4:0) (EC 4.2.1.59), no gene assigned.
- But-2-enoyl-[acyl-carrier protein] + H+ + NADH → Butyryl-ACP (n-C4:0ACP) + NAD+ in the cytosol. enoyl-[acyl-carrier-protein] reductase (NADH) (n-C4:0) (EC 1.3.1.9), no gene assigned.
- Butyryl-ACP (n-C4:0ACP) + H+ + Malonyl-[acyl-carrier protein] → 3-Oxohexanoyl-[acyl-carrier protein] + acyl carrier protein + CO2 in the cytosol. 3-oxoacyl-[acyl-carrier-protein] synthase (n-C6:0) (EC 2.3.1.41), encoded by CLG_RS02930 and CLG_RS02905.
- 3-Oxohexanoyl-[acyl-carrier protein] + H+ + NADPH ⇌ (R)-3-Hydroxyhexanoyl-[acyl-carrier protein] + NADP+ in the cytosol. 3-oxoacyl-[acyl-carrier-protein] reductase (n-C6:0) (EC 1.1.1.100), encoded by CLG_RS01750 or CLG_RS02910 or CLG_RS10340.
- (R)-3-Hydroxyhexanoyl-[acyl-carrier protein] → H2O + trans-Hex-2-enoyl-[acyl-carrier protein] in the cytosol. 3-hydroxyacyl-[acyl-carrier-protein] dehydratase (n-C6:0) (EC 4.2.1.59), no gene assigned.
- H+ + NADH + trans-Hex-2-enoyl-[acyl-carrier protein] → Hexanoyl-ACP (n-C6:0ACP) + NAD+ in the cytosol. enoyl-[acyl-carrier-protein] reductase (NADH) (n-C6:0) (EC 1.3.1.9), no gene assigned.
- H+ + Hexanoyl-ACP (n-C6:0ACP) + Malonyl-[acyl-carrier protein] → 3-Oxooctanoyl-[acyl-carrier protein] + acyl carrier protein + CO2 in the cytosol. 3-oxoacyl-[acyl-carrier-protein] synthase (n-C8:0) (EC 2.3.1.41), encoded by CLG_RS02905 and CLG_RS02930.
- 3-Oxooctanoyl-[acyl-carrier protein] + H+ + NADPH ⇌ (R)-3-Hydroxyoctanoyl-[acyl-carrier protein] + NADP+ in the cytosol. 3-oxoacyl-[acyl-carrier-protein] reductase (n-C8:0) (EC 1.1.1.100), encoded by CLG_RS10340 or CLG_RS02910 or CLG_RS01750.
- (R)-3-Hydroxyoctanoyl-[acyl-carrier protein] → H2O + trans-Oct-2-enoyl-[acyl-carrier protein] in the cytosol. 3-hydroxyacyl-[acyl-carrier-protein] dehydratase (n-C8:0) (EC 4.2.1.59), no gene assigned.
- H+ + NADH + trans-Oct-2-enoyl-[acyl-carrier protein] → NAD+ + Octanoyl-ACP (n-C8:0ACP) in the cytosol. enoyl-[acyl-carrier-protein] reductase (NADH) (n-C8:0) (EC 1.3.1.9), no gene assigned.
- H+ + Malonyl-[acyl-carrier protein] + Octanoyl-ACP (n-C8:0ACP) → 3-Oxodecanoyl-[acyl-carrier protein] + acyl carrier protein + CO2 in the cytosol. 3-oxoacyl-[acyl-carrier-protein] synthase (n-C10:0) (EC 2.3.1.41), encoded by CLG_RS02905 and CLG_RS02930.
- 3-Oxodecanoyl-[acyl-carrier protein] + H+ + NADPH ⇌ (R)-3-Hydroxydecanoyl-[acyl-carrier protein] + NADP+ in the cytosol. 3-oxoacyl-[acyl-carrier-protein] reductase (n-C10:0) (EC 1.1.1.100), encoded by CLG_RS10340 or CLG_RS02910 or CLG_RS01750.
- (R)-3-Hydroxydecanoyl-[acyl-carrier protein] → H2O + trans-Dec-2-enoyl-[acyl-carrier protein] in the cytosol. 3-hydroxyacyl-[acyl-carrier-protein] dehydratase (n-C10:0) (EC 4.2.1.59), no gene assigned.
- H+ + NADH + trans-Dec-2-enoyl-[acyl-carrier protein] → Decanoyl-ACP (n-C10:0ACP) + NAD+ in the cytosol. enoyl-[acyl-carrier-protein] reductase (NADH) (n-C10:0) (EC 1.3.1.9), no gene assigned.
- Decanoyl-ACP (n-C10:0ACP) + H+ + Malonyl-[acyl-carrier protein] → 3-Oxododecanoyl-[acyl-carrier protein] + acyl carrier protein + CO2 in the cytosol. 3-oxoacyl-[acyl-carrier-protein] synthase (n-C12:0) (EC 2.3.1.41), encoded by CLG_RS02905 and CLG_RS02930.
- 3-Oxododecanoyl-[acyl-carrier protein] + H+ + NADPH ⇌ (R)-3-Hydroxydodecanoyl-[acyl-carrier protein] + NADP+ in the cytosol. 3-oxoacyl-[acyl-carrier-protein] reductase (n-C12:0) (EC 1.1.1.100), encoded by CLG_RS01750 or CLG_RS10340 or CLG_RS02910.
- (R)-3-Hydroxydodecanoyl-[acyl-carrier protein] → H2O + trans-Dodec-2-enoyl-[acyl-carrier protein] in the cytosol. 3-hydroxyacyl-[acyl-carrier-protein] dehydratase (n-C12:0) (EC 4.2.1.59), no gene assigned.
- H+ + NADH + trans-Dodec-2-enoyl-[acyl-carrier protein] → Dodecanoyl-ACP (n-C12:0ACP) + NAD+ in the cytosol. enoyl-[acyl-carrier-protein] reductase (NADH) (n-C12:0) (EC 1.3.1.9), no gene assigned.
- Dodecanoyl-ACP (n-C12:0ACP) + H+ + Malonyl-[acyl-carrier protein] → 3-Oxotetradecanoyl-[acyl-carrier protein] + acyl carrier protein + CO2 in the cytosol. 3-oxoacyl-[acyl-carrier-protein] synthase (n-C14:0) (EC 2.3.1.41), encoded by CLG_RS02930 and CLG_RS02905.
- 3-Oxotetradecanoyl-[acyl-carrier protein] + H+ + NADPH ⇌ (R)-3-Hydroxytetradecanoyl-[acyl-carrier protein] + NADP+ in the cytosol. 3-oxoacyl-[acyl-carrier-protein] reductase (n-C14:0) (EC 1.1.1.100), encoded by CLG_RS01750 or CLG_RS10340 or CLG_RS02910.
- (R)-3-Hydroxytetradecanoyl-[acyl-carrier protein] → H2O + trans-Tetradec-2-enoyl-[acyl-carrier protein] in the cytosol. 3-hydroxyacyl-[acyl-carrier-protein] dehydratase (n-C14:0) (EC 4.2.1.59), no gene assigned.
- H+ + NADH + trans-Tetradec-2-enoyl-[acyl-carrier protein] → Myristoyl-ACP (n-C14:0ACP) + NAD+ in the cytosol. enoyl-[acyl-carrier-protein] reductase (NADH) (n-C14:0) (EC 1.3.1.9), no gene assigned.
- H+ + Malonyl-[acyl-carrier protein] + Myristoyl-ACP (n-C14:0ACP) → 3-Oxohexadecanoyl-[acyl-carrier protein] + acyl carrier protein + CO2 in the cytosol. 3-oxoacyl-[acyl-carrier-protein] synthase (n-C16:0) (EC 2.3.1.41), encoded by CLG_RS02905 and CLG_RS02930.
- 3-Oxohexadecanoyl-[acyl-carrier protein] + H+ + NADPH ⇌ R-3-hydroxypalmitoyl-[acyl-carrier protein] + NADP+ in the cytosol. 3-oxoacyl-[acyl-carrier-protein] reductase (n-C16:0) (EC 1.1.1.100), encoded by CLG_RS10340 or CLG_RS02910 or CLG_RS01750.
- R-3-hydroxypalmitoyl-[acyl-carrier protein] → H2O + trans-Hexadec-2-enoyl-[acyl-carrier protein] in the cytosol. 3-hydroxyacyl-[acyl-carrier-protein] dehydratase (n-C16:0) (EC 4.2.1.59), no gene assigned.
- H+ + NADH + trans-Hexadec-2-enoyl-[acyl-carrier protein] → NAD+ + Palmitoyl-ACP (n-C16:0ACP) in the cytosol. enoyl-[acyl-carrier-protein] reductase (NADH) (n-C16:0) (EC 1.3.1.9), no gene assigned.
- H+ + Malonyl-[acyl-carrier protein] + Palmitoyl-ACP (n-C16:0ACP) → 3-Oxooctadecanoyl-[acyl-carrier protein] + acyl carrier protein + CO2 in the cytosol. 3-oxoacyl-[acyl-carrier-protein] synthase (n-C18:0) (EC 2.3.1.41), encoded by CLG_RS02930 and CLG_RS02905.
- 3-Oxooctadecanoyl-[acyl-carrier protein] + H+ + NADPH ⇌ (R)-3-Hydroxyoctadecanoyl-[acyl-carrier protein] + NADP+ in the cytosol. 3-oxoacyl-[acyl-carrier-protein] reductase (n-C18:0) (EC 1.1.1.100), encoded by CLG_RS10340 or CLG_RS02910 or CLG_RS01750.
- (R)-3-Hydroxyoctadecanoyl-[acyl-carrier protein] → H2O + trans-octadec-2-enoyl-[acyl-carrier protein] in the cytosol. 3-hydroxyacyl-[acyl-carrier-protein] dehydratase (n-C18:0) (EC 4.2.1.59), no gene assigned.
- H+ + NADH + trans-octadec-2-enoyl-[acyl-carrier protein] → NAD+ + Octadecanoyl-ACP (n-C18:0ACP) in the cytosol. enoyl-[acyl-carrier-protein] reductase (NADH) (n-C18:0) (EC 1.3.1.9), no gene assigned.

Subsystem: Fatty acid synthesis